Reactions with no subsystem in an organism or community that the file does not name (part 2 of 2)
Subsystem of Selenomonas_5 (cgj-tang/MAMBO_MCMC_run), a genome-scale metabolic model of an organism or community that the file does not name. It holds 256 reactions and 167 genes.

reaction | equation | compartment | EC | gene rule | PMID
11-methyl-dodecanoyl-ACP:malonyl-[acyl-carrier-protein] C-acyltransferase (decarboxylating) | H+ + Malonyl-acyl-carrierprotein- + 11-methyl-dodecanoyl-ACP → CO2 + ACP + 13-methyl-3-oxo-tetra-decanoyl-ACP | cytosol_0 | 2.3.1.0 | (kb|g.2532.peg.631) and (kb|g.2532.peg.218) | -
13-methyl-3-oxo-tetra-decanoyl-ACP:NADP+ oxidoreductase | NADPH + H+ + 13-methyl-3-oxo-tetra-decanoyl-ACP ⇌ NADP + 13-methyl-3-hydroxy-tetra-decanoyl-ACP | cytosol_0 | 1.1.1.0 | (kb|g.2532.peg.1633) or (kb|g.2532.peg.636) or (kb|g.2532.peg.352) | -
13-methyl-3-hydroxy-tetra-decanoyl-ACP hydro-lyase | 13-methyl-3-hydroxy-tetra-decanoyl-ACP ⇌ H2O + 13-methyl-trans-tetra-dec-2-enoyl-ACP | cytosol_0 | 4.2.1.0 | kb|g.2532.peg.1814 | -
13-methyl-trans-tetra-dec-2-enoyl-ACP:NAD+ oxidoreductase (A-specific) | NADH + H+ + 13-methyl-trans-tetra-dec-2-enoyl-ACP → NAD + 13-methyl-tetra-decanoyl-ACP | cytosol_0 | 1.3.1.0 | unknown gene | -
13-methyl-tetra-decanoyl-ACP:malonyl-[acyl-carrier-protein] C-acyltransferase (decarboxylating) | H+ + Malonyl-acyl-carrierprotein- + 13-methyl-tetra-decanoyl-ACP → CO2 + ACP + 15-methyl-3-oxo-hexa-decanoyl-ACP | cytosol_0 | 2.3.1.0 | (kb|g.2532.peg.631) and (kb|g.2532.peg.218) | -
15-methyl-3-oxo-hexa-decanoyl-ACP:NADP+ oxidoreductase | NADPH + H+ + 15-methyl-3-oxo-hexa-decanoyl-ACP ⇌ NADP + 15-methyl-3-hydroxy-hexa-decanoyl-ACP | cytosol_0 | 1.1.1.0 | (kb|g.2532.peg.1633) or (kb|g.2532.peg.636) or (kb|g.2532.peg.352) | -
15-methyl-3-hydroxy-hexa-decanoyl-ACP hydro-lyase | 15-methyl-3-hydroxy-hexa-decanoyl-ACP ⇌ H2O + 15-methyl-trans-hexa-dec-2-enoyl-ACP | cytosol_0 | 4.2.1.0 | kb|g.2532.peg.1814 | -
15-methyl-trans-hexa-dec-2-enoyl-ACP:NAD+ oxidoreductase (A-specific) | NADH + H+ + 15-methyl-trans-hexa-dec-2-enoyl-ACP → NAD + 15-methyl-hexa-decanoyl-ACP | cytosol_0 | 1.3.1.0 | unknown gene | -
CDP-diacylglycerol synthetase (n-C12:0) | CTP + 1,2-didodecanoyl-sn-glycerol 3-phosphate ⇌ PPi + CDP-1,2-didodecanoylglycerol | cytosol_0 | 2.7.7.41 | kb|g.2532.peg.163 | -
Phosphatidylserine syntase (n-C12:0) | L-Serine + CDP-1,2-didodecanoylglycerol → CMP + H+ + phosphatidylserine didodecanoyl | cytosol_0 | 2.7.8.8 | kb|g.2532.peg.1080 | -
Phosphatidylserine decarboxylase (n-C12:0) | 2 H+ + phosphatidylserine didodecanoyl ⇌ CO2 + phosphatidylethanolamine didodecanoyl | cytosol_0 | 4.1.1.65 | kb|g.2532.peg.1196 | -
4-methyl-3-oxo-pentanoyl-ACP:NADP+ oxidoreductase | NADPH + H+ + 4-methyl-3-oxo-pentanoyl-ACP ⇌ NADP + 4-methyl-3-hydroxy-pentanoyl-ACP | cytosol_0 | 1.1.1.0 | (kb|g.2532.peg.1633) or (kb|g.2532.peg.636) or (kb|g.2532.peg.352) | -
4-methyl-3-hydroxy-pentanoyl-ACP hydro-lyase | 4-methyl-3-hydroxy-pentanoyl-ACP ⇌ H2O + 4-methyl-trans-pent-2-enoyl-ACP | cytosol_0 | 4.2.1.0 | kb|g.2532.peg.1814 | -
3-Hydroxyoctodecanoyl-ACP:NADP+ oxidoreductase | NADPH + H+ + 3-Oxooctodecanoyl-ACP ⇌ NADP + 3-Hydroxyoctodecanoyl-ACP | cytosol_0 | 1.1.1.0 | (kb|g.2532.peg.1633) or (kb|g.2532.peg.636) or (kb|g.2532.peg.352) | -
trans-Octodec-2-enoyl-ACP hydro-lyase | 3-Hydroxyoctodecanoyl-ACP ⇌ H2O + trans-Octodec-2-enoyl-ACP | cytosol_0 | 4.2.1.0 | kb|g.2532.peg.1814 | -
D-Glucose-6-phosphate ketol-isomerase | D-glucose-6-phosphate ⇌ D-fructose-6-phosphate | cytosol_0 | 5.3.1.9 | kb|g.2532.peg.596 | -
D-Mannose-6-phosphate ketol-isomerase | D-mannose-6-phosphate ⇌ D-fructose-6-phosphate | cytosol_0 | 5.3.1.8 | kb|g.2532.peg.1105 | -
D-Mannitol-1-phosphate:NAD+ 5-oxidoreductase | NAD + D-mannitol-1-phosphate ⇌ NADH + H+ + D-fructose-6-phosphate | cytosol_0 | 1.1.1.17 | kb|g.2532.peg.728 | -
3-Phospho-D-glyceroyl phosphate phosphohydrolase | H2O + 1,3-Bisphospho-D-glycerate → Phosphate + 2 H+ + 3-Phosphoglycerate | cytosol_0 | 3.6.1.7 | kb|g.2532.peg.101 | -
NAD kinase (dTTP) | NAD + TTP ⇌ NADP + dTDP | cytosol_0 | 2.7.1.23 | kb|g.2532.peg.847 | -
myristoyl-lipoteichoic acid synthesis (n=24), linked, N-acetylglucosamine substituted | 24 UDP-N-acetylglucosamine + Myristoyllipoteichoic acid (n=24), linked, unsubstituted ⇌ 24 UDP + Myristoyllipoteichoic acid (n=24), linked, N-acetyl-D-glucosamine | cytosol_0 | 2.7.8.- | kb|g.2532.peg.1129 | -
Protein biosynthesis | → Protein biosynthesis | cytosol_0 | - | (kb|g.2532.peg.616) and (kb|g.2532.peg.1242) and (kb|g.2532.peg.1067) and (kb|g.2532.peg.1782) and (kb|g.2532.peg.1636) and (kb|g.2532.peg.337) and (kb|g.2532.peg.644) and (kb|g.2532.peg.1484) and (kb|g.2532.peg.1390) and (kb|g.2532.peg.1006) and unknown gene and (kb|g.2532.peg.1648) and (kb|g.2532.peg.31) and (kb|g.2532.peg.1404) and (kb|g.2532.peg.718) and (kb|g.2532.peg.1890) and (kb|g.2532.peg.1542) and (kb|g.2532.peg.1323) and (kb|g.2532.peg.1208) and (kb|g.2532.peg.901) and (kb|g.2532.peg.900) and (kb|g.2532.peg.1601) and (kb|g.2532.peg.620) and (kb|g.2532.peg.668) and (kb|g.2532.peg.86) and (kb|g.2532.peg.1262) and (kb|g.2532.peg.1431) and (kb|g.2532.peg.781) and (kb|g.2532.peg.1533) and (kb|g.2532.peg.564) and (kb|g.2532.peg.1295) and (kb|g.2532.peg.1419) and (kb|g.2532.peg.188) and (kb|g.2532.peg.546) and (kb|g.2532.peg.1324) and (kb|g.2532.peg.702) and (kb|g.2532.peg.769) and (kb|g.2532.peg.387) and (kb|g.2532.peg.155) and (kb|g.2532.peg.1719) and (kb|g.2532.peg.1747) and (kb|g.2532.peg.366) and (kb|g.2532.peg.406) and (kb|g.2532.peg.53) and (kb|g.2532.peg.1019) and (kb|g.2532.peg.1233) and (kb|g.2532.peg.1201) and (kb|g.2532.peg.1620) and (kb|g.2532.peg.852) and (kb|g.2532.peg.1619) and (kb|g.2532.peg.1920) and (kb|g.2532.peg.1386) and (kb|g.2532.peg.254) and (kb|g.2532.peg.1855) and (kb|g.2532.peg.1791) and (kb|g.2532.peg.955) and (kb|g.2532.peg.494) and (kb|g.2532.peg.1504) and (kb|g.2532.peg.731) and (kb|g.2532.peg.148) and (kb|g.2532.peg.1625) and (kb|g.2532.peg.298) and (kb|g.2532.peg.1437) and (kb|g.2532.peg.1456) and (kb|g.2532.peg.25) and (kb|g.2532.peg.453) and (kb|g.2532.peg.1387) and (kb|g.2532.peg.1914) and (kb|g.2532.peg.670) and (kb|g.2532.peg.1637) and (kb|g.2532.peg.1557) and (kb|g.2532.peg.865) and (kb|g.2532.peg.1113) and (kb|g.2532.peg.104) and (kb|g.2532.peg.895) and (kb|g.2532.peg.1885) and (kb|g.2532.peg.1552) | -
anteisoheptadecanoyl-lipoteichoic acid synthesis (n=24), linked, N-acetylglucosamine substituted | 24 UDP-N-acetylglucosamine + Anteisoheptadecanoyllipoteichoic acid (n=24), linked, unsubstituted ⇌ 24 UDP + Anteisoheptadecanoyllipoteichoic acid (n=24), linked, N-acetyl-D-glucosamine | cytosol_0 | 2.7.8.- | kb|g.2532.peg.1129 | -
glycerol-3-phosphate acyltransferase (C16:0) | Glycerol-3-phosphate + Palmitoyl-ACP → ACP + 1-hexadecanoyl-sn-glycerol 3-phosphate | cytosol_0 | 2.3.1.15 | (kb|g.2532.peg.850) and (kb|g.2532.peg.722) | -
palmitoyl-1-acylglycerol-3-phosphate O-acyltransferase | Palmitoyl-CoA + 1-hexadecanoyl-sn-glycerol 3-phosphate → CoA + 1,2-dihexadecanoyl-sn-glycerol 3-phosphate | cytosol_0 | 2.3.1.51 | kb|g.2532.peg.416 | -
CDP-diacylglycerol synthetase (n-C16:0) | CTP + 1,2-dihexadecanoyl-sn-glycerol 3-phosphate ⇌ PPi + CDP-1,2-dihexadecanoylglycerol | cytosol_0 | 2.7.7.41 | kb|g.2532.peg.163 | -
Phosphatidylserine syntase (n-C16:0) | L-Serine + CDP-1,2-dihexadecanoylglycerol → CMP + H+ + phosphatidylserine dihexadecanoyl | cytosol_0 | 2.7.8.8 | kb|g.2532.peg.1080 | -
Phosphatidylserine decarboxylase (n-C16:0) | 2 H+ + phosphatidylserine dihexadecanoyl ⇌ CO2 + phosphatidylethanolamine dihexadecanoyl | cytosol_0 | 4.1.1.65 | kb|g.2532.peg.1196 | -
1-hexadecanoyl-sn-glycerol 3-phosphate O-acyltransferase (n-C16:0) | Palmitoyl-ACP + 1-hexadecanoyl-sn-glycerol 3-phosphate → ACP + 1,2-dihexadecanoyl-sn-glycerol 3-phosphate | cytosol_0 | 2.3.1.51 | kb|g.2532.peg.416 | -
DNA replication | → DNA replication | cytosol_0 | - | (kb|g.2532.peg.1639) and (kb|g.2532.peg.1909) and (kb|g.2532.peg.448) and unknown gene and (kb|g.2532.peg.949) and (kb|g.2532.peg.1398) and ((kb|g.2532.peg.356) or (kb|g.2532.peg.1858)) and (kb|g.2532.peg.611) and (kb|g.2532.peg.446) and (kb|g.2532.peg.606) and unknown gene and (kb|g.2532.peg.1800) and (kb|g.2532.peg.333) and unknown gene and (kb|g.2532.peg.916) and (kb|g.2532.peg.1691) and (kb|g.2532.peg.1519) and (kb|g.2532.peg.64) and (kb|g.2532.peg.1103) and (kb|g.2532.peg.470) and (kb|g.2532.peg.1742) and (kb|g.2532.peg.797) and unknown gene | -
6-methyl-heptanoyl-ACP:malonyl-[acyl-carrier-protein] C-acyltransferase (decarboxylating) | H+ + Malonyl-acyl-carrierprotein- + 6-methyl-heptanoyl-ACP → CO2 + ACP + 8-methyl-3-oxo-nonanoyl-ACP | cytosol_0 | 2.3.1.0 | (kb|g.2532.peg.631) and (kb|g.2532.peg.218) | -
8-methyl-3-oxo-nonanoyl-ACP:NADP+ oxidoreductase | NADPH + H+ + 8-methyl-3-oxo-nonanoyl-ACP ⇌ NADP + 8-methyl-3-hydroxy-nonanoyl-ACP | cytosol_0 | 1.1.1.0 | (kb|g.2532.peg.1633) or (kb|g.2532.peg.636) or (kb|g.2532.peg.352) | -
8-methyl-3-hydroxy-nonanoyl-ACP hydro-lyase | 8-methyl-3-hydroxy-nonanoyl-ACP ⇌ H2O + 8-methyl-trans-non-2-enoyl-ACP | cytosol_0 | 4.2.1.0 | kb|g.2532.peg.1814 | -
succinate dehyrdogenase | FADH2 + Ubiquinone-8 → FAD + Ubiquinol-8 | cytosol_0 | - | ((kb|g.2532.peg.1329) and (kb|g.2532.peg.1562)) or (kb|g.2532.peg.1696) | -
8-methyl-nonanoyl-ACP:malonyl-[acyl-carrier-protein] C-acyltransferase (decarboxylating) | H+ + Malonyl-acyl-carrierprotein- + 8-methyl-nonanoyl-ACP → CO2 + ACP + 10-methyl-3-oxo-undecanoyl-ACP | cytosol_0 | 2.3.1.0 | (kb|g.2532.peg.631) and (kb|g.2532.peg.218) | -
10-methyl-3-oxo-undecanoyl-ACP:NADP+ oxidoreductase | NADPH + H+ + 10-methyl-3-oxo-undecanoyl-ACP ⇌ NADP + 10-methyl-3-hydroxy-undecanoyl-ACP | cytosol_0 | 1.1.1.0 | (kb|g.2532.peg.1633) or (kb|g.2532.peg.636) or (kb|g.2532.peg.352) | -
10-methyl-3-hydroxy-undecanoyl-ACP hydro-lyase | 10-methyl-3-hydroxy-undecanoyl-ACP ⇌ H2O + 10-methyl-trans-undec-2-enoyl-ACP | cytosol_0 | 4.2.1.0 | kb|g.2532.peg.1814 | -
Citrate oxaloacetate-lyase ((pro-3S)-CH2COO- -->acetate) | Citrate ⇌ Acetate + Oxaloacetate | cytosol_0 | 4.1.3.6 | (kb|g.2532.peg.961) or (kb|g.2532.peg.182) | -
2-Acetolactate methylmutase | ALCTT ⇌ 2-Oxo-3-hydroxyisovalerate | cytosol_0 | 5.4.99.3 | kb|g.2532.peg.1317 | -
PPTT | Isopentenyldiphosphate + pendp → PPi + all-trans-Hexaprenyl diphosphate | cytosol_0 | 2.5.1.-, 2.5.1.33 | kb|g.2532.peg.1083 | -
trans-hexaprenyltranstransferase | Isopentenyldiphosphate + all-trans-Hexaprenyl diphosphate → PPi + all-trans-Heptaprenyl diphosphate | cytosol_0 | 2.5.1.-, 2.5.1.30 | unknown gene and (kb|g.2532.peg.1083) | -
rxn12008 | Isopentenyldiphosphate + all-trans-Heptaprenyl diphosphate → PPi + Farnesylfarnesylgeraniol | cytosol_0 | 2.5.1.- | unknown gene | -
isohexadecanoyl-lipoteichoic acid synthesis (n=24), linked, N-acetylglucosamine substituted | 24 UDP-N-acetylglucosamine + Isohexadecanoyllipoteichoic acid (n=24), linked, unsubstituted ⇌ 24 UDP + Isohexadecanoyllipoteichoic acid (n=24), linked, N-acetyl-D-glucosamine | cytosol_0 | 2.7.8.- | kb|g.2532.peg.1129 | -
stearoyl-lipoteichoic acid synthesis (n=24), linked, N-acetylglucosamine substituted | 24 UDP-N-acetylglucosamine + Stearoyllipoteichoic acid (n=24), linked, unsubstituted ⇌ 24 UDP + Stearoyllipoteichoic acid (n=24), linked, N-acetyl-D-glucosamine | cytosol_0 | 2.7.8.- | kb|g.2532.peg.1129 | -
Dihydrolipoamide:NAD+ oxidoreductase | NAD + Dihydrolipoamide ⇌ NADH + H+ + Lipoamide | cytosol_0 | 1.8.1.4 | kb|g.2532.peg.460 | -
glycerol-3-phosphate acyltransferase (C18:1) | Glycerol-3-phosphate + Octadecenoyl-ACP → ACP + 1-octadec-11-enoyl-sn-glycerol 3-phosphate | cytosol_0 | 2.3.1.15 | (kb|g.2532.peg.850) and (kb|g.2532.peg.722) | -
1-octadec-7-enoyl-sn-glycerol 3-phosphate O-acyltransferase (n-C18:1) | Octadecenoyl-ACP + 1-octadec-11-enoyl-sn-glycerol 3-phosphate → ACP + 1,2-dioctadec-11-enoyl-sn-glycerol 3-phosphate | cytosol_0 | 2.3.1.51 | kb|g.2532.peg.416 | -
CDP-diacylglycerol synthetase (n-C18:1) | CTP + 1,2-dioctadec-11-enoyl-sn-glycerol 3-phosphate ⇌ PPi + CDP-1,2-dioctadec-11-enoylglycerol | cytosol_0 | 2.7.7.41 | kb|g.2532.peg.163 | -
Phosphatidylserine syntase (n-C18:1) | L-Serine + CDP-1,2-dioctadec-11-enoylglycerol → CMP + H+ + phosphatidylserine dioctadec-11-enoyl | cytosol_0 | 2.7.8.8 | kb|g.2532.peg.1080 | -
Phosphatidylserine decarboxylase (n-C18:1) | 2 H+ + phosphatidylserine dioctadec-11-enoyl ⇌ CO2 + phosphatidylethanolamine dioctadec-11-enoyl | cytosol_0 | 4.1.1.65 | kb|g.2532.peg.1196 | -
RNA transcription | → RNA transcription | cytosol_0 | - | unknown gene and (kb|g.2532.peg.1938) and ((kb|g.2532.peg.594) or (kb|g.2532.peg.751)) and unknown gene and (kb|g.2532.peg.1465) and unknown gene and (kb|g.2532.peg.945) and (kb|g.2532.peg.204) and (kb|g.2532.peg.531) and (kb|g.2532.peg.817) and (kb|g.2532.peg.438) and (kb|g.2532.peg.802) and (kb|g.2532.peg.1185) | -
Amylomaltase (maltohexaose) | Maltose + Maltohexaose ⇌ D-Glucose + Maltoheptaose | cytosol_0 | 2.4.1.25 | kb|g.2532.peg.640 | -
glycerol-3-phosphate acyltransferase (C14:0) | Glycerol-3-phosphate + Myristoyl-ACP → ACP + 1-tetradecanoyl-sn-glycerol 3-phosphate | cytosol_0 | 2.3.1.15 | (kb|g.2532.peg.850) and (kb|g.2532.peg.722) | -
L-Lactate dehydrogenase (ubiquinone) | L-Lactate + Ubiquinone-8 → Pyruvate + Ubiquinol-8 | cytosol_0 | 1.1.2.3 | kb|g.2532.peg.1455 | -
rxn05938 | CO2 + Acetyl-CoA + H+ + Reducedferredoxin ⇌ CoA + Pyruvate + Oxidizedferredoxin | cytosol_0 | 1.2.7.1 | kb|g.2532.peg.1471 | -
2-Acetolactate pyruvate-lyase (carboxylating) | TPP + ALCTT ⇌ Pyruvate + 2-Hydroxyethyl-ThPP | cytosol_0 | 2.2.1.6 | ((kb|g.2532.peg.1399) or (kb|g.2532.peg.415)) and ((kb|g.2532.peg.1537) or (kb|g.2532.peg.1489)) | -
isochorismate:2-oxoglutarate:cyclodienyltransferase(decarboxylating, | CO2 + Pyruvate + SHCHC → 2-Oxoglutarate + H+ + Isochorismate | cytosol_0 | 2.5.1.64, 4.1.1.71, 4.1.3.- | unknown gene | -
(S)-2-Aceto-2-hydroxybutanoate pyruvate-lyase (carboxylating) | 2-Oxobutyrate + 2-Hydroxyethyl-ThPP ⇌ TPP + 2-Aceto-2-hydroxybutanoate | cytosol_0 | 2.2.1.6 | ((kb|g.2532.peg.1399) or (kb|g.2532.peg.415)) and ((kb|g.2532.peg.1537) or (kb|g.2532.peg.1489)) | -
4-methyl-pentanoyl-ACP:malonyl-[acyl-carrier-protein] C-acyltransferase (decarboxylating) | H+ + Malonyl-acyl-carrierprotein- + 4-methyl-pentanoyl-ACP → CO2 + ACP + 6-methyl-3-oxo-heptanoyl-ACP | cytosol_0 | 2.3.1.0 | (kb|g.2532.peg.631) and (kb|g.2532.peg.218) | -
6-methyl-3-oxo-heptanoyl-ACP:NADP+ oxidoreductase | NADPH + H+ + 6-methyl-3-oxo-heptanoyl-ACP ⇌ NADP + 6-methyl-3-hydroxy-heptanoyl-ACP | cytosol_0 | 1.1.1.0 | (kb|g.2532.peg.1633) or (kb|g.2532.peg.636) or (kb|g.2532.peg.352) | -
6-methyl-3-hydroxy-heptanoyl-ACP hydro-lyase | 6-methyl-3-hydroxy-heptanoyl-ACP ⇌ H2O + 6-methyl-trans-hept-2-enoyl-ACP | cytosol_0 | 4.2.1.0 | kb|g.2532.peg.1814 | -
MECDPDH | NADH + H+ + 2-C-methyl-D-erythritol2-4-cyclodiphosphate → H2O + NAD + 1-Hydroxy-2-methyl-2-butenyl 4-diphosphate | cytosol_0 | - | kb|g.2532.peg.888 | -
R Tartrate carboxy lyase | H+ + Tartrate → CO2 + Glycerate | cytosol_0 | 4.1.1.73 | (kb|g.2532.peg.998) and (kb|g.2532.peg.998) | -
guanylate kinase (GMP:dATP) | dATP + GMP ⇌ GDP + dADP | cytosol_0 | - | kb|g.2532.peg.1544 | -
palmitoyl-lipoteichoic acid synthesis (n=24), linked, N-acetylglucosamine substituted | 24 UDP-N-acetylglucosamine + Palmitoyllipoteichoic acid (n=24), linked, unsubstituted ⇌ 24 UDP + Palmitoyllipoteichoic acid (n=24), linked, N-acetyl-D-glucosamine | cytosol_0 | 2.7.8.- | kb|g.2532.peg.1129 | -
12-methyl-tridecanoyl-ACP:malonyl-[acyl-carrier-protein] C-acyltransferase (decarboxylating) | H+ + Malonyl-acyl-carrierprotein- + 12-methyl-tridecanoyl-ACP → CO2 + ACP + 14-methyl-3-oxo-pentadecanoyl-ACP | cytosol_0 | 2.3.1.0 | (kb|g.2532.peg.631) and (kb|g.2532.peg.218) | -
14-methyl-3-oxo-pentadecanoyl-ACP:NADP+ oxidoreductase | NADPH + H+ + 14-methyl-3-oxo-pentadecanoyl-ACP ⇌ NADP + 14-methyl-3-hydroxy-pentadecanoyl-ACP | cytosol_0 | 1.1.1.0 | (kb|g.2532.peg.1633) or (kb|g.2532.peg.636) or (kb|g.2532.peg.352) | -
14-methyl-3-hydroxy-pentadecanoyl-ACP hydro-lyase | 14-methyl-3-hydroxy-pentadecanoyl-ACP ⇌ H2O + 14-methyl-trans-pentadec-2-enoyl-ACP | cytosol_0 | 4.2.1.0 | kb|g.2532.peg.1814 | -
adenylate kinase (Inorganic triphosphate) | AMP + H+ + Triphosphate ⇌ ADP + PPi | cytosol_0 | - | kb|g.2532.peg.1078 | -
isotetradecanoyl-lipoteichoic acid synthesis (n=24), linked, N-acetylglucosamine substituted | 24 UDP-N-acetylglucosamine + Isotetradecanoyllipoteichoic acid (n=24), linked, unsubstituted ⇌ 24 UDP + Isotetradecanoyllipoteichoic acid (n=24), linked, N-acetyl-D-glucosamine | cytosol_0 | 2.7.8.- | kb|g.2532.peg.1129 | -
glycerol-3-phosphate acyltransferase (C14:1) | Glycerol-3-phosphate + Tetradecenoyl-ACP → ACP + 1-tetradec-7-enoyl-sn-glycerol 3-phosphate | cytosol_0 | 2.3.1.15 | (kb|g.2532.peg.850) and (kb|g.2532.peg.722) | -
1-tetradec-7-enoyl-sn-glycerol 3-phosphate O-acyltransferase (n-C14:1) | Tetradecenoyl-ACP + 1-tetradec-7-enoyl-sn-glycerol 3-phosphate → ACP + 1,2-ditetradec-7-enoyl-sn-glycerol 3-phosphate | cytosol_0 | 2.3.1.51 | kb|g.2532.peg.416 | -
CDP-diacylglycerol synthetase (n-C14:1) | CTP + 1,2-ditetradec-7-enoyl-sn-glycerol 3-phosphate ⇌ PPi + CDP-1,2-ditetradec-7-enoylglycerol | cytosol_0 | 2.7.7.41 | kb|g.2532.peg.163 | -
Phosphatidylserine syntase (n-C14:1) | L-Serine + CDP-1,2-ditetradec-7-enoylglycerol → CMP + H+ + phosphatidylserine ditetradec-7-enoyl | cytosol_0 | 2.7.8.8 | kb|g.2532.peg.1080 | -
Phosphatidylserine decarboxylase (n-C14:1) | 2 H+ + phosphatidylserine ditetradec-7-enoyl ⇌ CO2 + phosphatidylethanolamine ditetradec-7-enoyl | cytosol_0 | 4.1.1.65 | kb|g.2532.peg.1196 | -
isoheptadecanoyl-lipoteichoic acid synthesis (n=24), linked, N-acetylglucosamine substituted | 24 UDP-N-acetylglucosamine + Isoheptadecanoyllipoteichoic acid (n=24), linked, unsubstituted ⇌ 24 UDP + Isoheptadecanoyllipoteichoic acid (n=24), linked, N-acetyl-D-glucosamine | cytosol_0 | 2.7.8.- | kb|g.2532.peg.1129 | -
10-methyl-undecanoyl-ACP:malonyl-[acyl-carrier-protein] C-acyltransferase (decarboxylating) | H+ + Malonyl-acyl-carrierprotein- + 10-methyl-undecanoyl-ACP → CO2 + ACP + 12-methyl-3-oxo-tridecanoyl-ACP | cytosol_0 | 2.3.1.0 | (kb|g.2532.peg.631) and (kb|g.2532.peg.218) | -
12-methyl-3-oxo-tridecanoyl-ACP:NADP+ oxidoreductase | NADPH + H+ + 12-methyl-3-oxo-tridecanoyl-ACP ⇌ NADP + 12-methyl-3-hydroxy-tridecanoyl-ACP | cytosol_0 | 1.1.1.0 | (kb|g.2532.peg.1633) or (kb|g.2532.peg.636) or (kb|g.2532.peg.352) | -
12-methyl-3-hydroxy-tridecanoyl-ACP hydro-lyase | 12-methyl-3-hydroxy-tridecanoyl-ACP ⇌ H2O + 12-methyl-trans-tridec-2-enoyl-ACP | cytosol_0 | 4.2.1.0 | kb|g.2532.peg.1814 | -
palmitoyl-glycerol-3-phosphate O-acyltransferase | Glycerol-3-phosphate + Palmitoyl-CoA → CoA + 1-hexadecanoyl-sn-glycerol 3-phosphate | cytosol_0 | 2.3.1.15 | (kb|g.2532.peg.850) and (kb|g.2532.peg.722) | -
aminopeptidase | H2O + gly-pro-L → Glycine + H+ + L-Proline | cytosol_0 | - | (kb|g.2532.peg.569) or (kb|g.2532.peg.1560) or (kb|g.2532.peg.944) | -
aminopeptidase | H2O + Ala-Leu → L-Alanine + L-Leucine | cytosol_0 | 3.4.13.18 | (kb|g.2532.peg.569) or (kb|g.2532.peg.1560) or (kb|g.2532.peg.944) | -
anteisopentadecanoyl-lipoteichoic acid synthesis (n=24), linked, N-acetylglucosamine substituted | 24 UDP-N-acetylglucosamine + Anteisopentadecanoyllipoteichoic acid (n=24), linked, unsubstituted ⇌ 24 UDP + Anteisopentadecanoyllipoteichoic acid (n=24), linked, N-acetyl-D-glucosamine | cytosol_0 | 2.7.8.- | kb|g.2532.peg.1129 | -
glycerol-3-phosphate acyltransferase (C16:1) | Glycerol-3-phosphate + Hexadecenoyl-ACP → ACP + 1-hexadec-9-enoyl-sn-glycerol 3-phosphate | cytosol_0 | 2.3.1.15 | (kb|g.2532.peg.850) and (kb|g.2532.peg.722) | -
1-hexadec-7-enoyl-sn-glycerol 3-phosphate O-acyltransferase (n-C16:1) | Hexadecenoyl-ACP + 1-hexadec-9-enoyl-sn-glycerol 3-phosphate → ACP + 1,2-dihexadec-9-enoyl-sn-glycerol 3-phosphate | cytosol_0 | 2.3.1.51 | kb|g.2532.peg.416 | -
CDP-diacylglycerol synthetase (n-C16:1) | CTP + 1,2-dihexadec-9-enoyl-sn-glycerol 3-phosphate ⇌ PPi + CDP-1,2-dihexadec-9-enoylglycerol | cytosol_0 | 2.7.7.41 | kb|g.2532.peg.163 | -
Phosphatidylserine syntase (n-C16:1) | L-Serine + CDP-1,2-dihexadec-9-enoylglycerol → CMP + H+ + phosphatidylserine dihexadec-9-enoyl | cytosol_0 | 2.7.8.8 | kb|g.2532.peg.1080 | -
Phosphatidylserine decarboxylase (n-C16:1) | 2 H+ + phosphatidylserine dihexadec-9-enoyl ⇌ CO2 + phosphatidylethanolamine dihexadec-9enoyl | cytosol_0 | 4.1.1.65 | kb|g.2532.peg.1196 | -
isopentadecanoyl-lipoteichoic acid synthesis (n=24), linked, N-acetylglucosamine substituted | 24 UDP-N-acetylglucosamine + Isopentadecanoyllipoteichoic acid (n=24), linked, unsubstituted ⇌ 24 UDP + Isopentadecanoyllipoteichoic acid (n=24), linked, N-acetyl-D-glucosamine | cytosol_0 | 2.7.8.- | kb|g.2532.peg.1129 | -
rxn04132 | H2O + 5-Hydroxyisourate → CO2 + (R)-Allantoin | cytosol_0 | - | unknown gene | -
rxn04133 | H2O + 5-Hydroxyisourate → CO2 + Allantoin | cytosol_0 | - | unknown gene | -
Squalene epoxidase, endoplasmic reticular (NAD) | H2O + NAD + Squalene 2,3-oxide → NADH + O2 + H+ + Supraene | cytosol_0 | - | unknown gene | -
2-octaprenyl-6-methoxyphenol hydroxylase | O2 + 2-Octaprenyl-6-methoxyphenol → H2O + 2-Octaprenyl-6-methoxy-1,4-benzoquinone | cytosol_0 | - | unknown gene | -
Adenosine 3',5'-bisphosphate 3'(2')-phosphohydrolase | H2O + Adenosine 3-5-bisphosphate → Phosphate + AMP + H+ | cytosol_0 | 3.1.3.7 | unknown gene | -
Lysophospholipase L2 (2-acylglycerophosphotidate, n-C12:0) | H+ + Glycerol-3-phosphate + ddca → H2O + 2-dodecanoyl-sn-glycerol 3-phosphate | cytosol_0 | 3.1.1.5 | unknown gene | -
Phospholipase A1 (phosphatidate, n-C12:0) (periplasm) | H+ + ddca + 2-dodecanoyl-sn-glycerol 3-phosphate → H2O + 1,2-didodecanoyl-sn-glycerol 3-phosphate | cytosol_0 | 3.1.1.32 | unknown gene | -
C180SN | 16 NADPH + 23 H+ + Acetoacetyl-ACP + 7 Malonyl-acyl-carrierprotein- → 8 H2O + 16 NADP + 7 CO2 + 7 ACP + Octadecanoyl-ACP | cytosol_0 | - | unknown gene | -
glycerol-3-phosphate acyltransferase (C18:0) | Glycerol-3-phosphate + Octadecanoyl-ACP → ACP + 1-octadecanoyl-sn-glycerol 3-phosphate | cytosol_0 | 2.3.1.15 | (kb|g.2532.peg.850) and (kb|g.2532.peg.722) | -
1-octadecanoyl-sn-glycerol 3-phosphate O-acyltransferase (n-C18:0) | Octadecanoyl-ACP + 1-octadecanoyl-sn-glycerol 3-phosphate → ACP + 1,2-dioctadecanoyl-sn-glycerol 3-phosphate | cytosol_0 | 2.3.1.51 | kb|g.2532.peg.416 | -
LPS heptose kinase I (LPS core synthesis) | ATP + heptosyl-heptosyl-kdo2-lipidA → ADP + phospho-heptosyl-heptosyl-kdo2-lipidA | cytosol_0 | - | unknown gene | -
heptosyltransferase III (LPS core synthesis) | ADP-L-glycero-D-manno-heptose + phospho-heptosyl-heptosyl-kdo2-lipidA → ADP + heptosyl-phospho-heptosyl-heptosyl-kdo2-lipidA | cytosol_0 | - | unknown gene | -
LPS heptose kinase II (LPS core synthesis) | ATP + heptosyl-phospho-heptosyl-heptosyl-kdo2-lipidA → ADP + phospho-heptosyl-phospho-heptosyl-heptosyl-kdo2-lipidA | cytosol_0 | - | unknown gene | -
3-deoxy-D-manno-octulosonic acid transferase III (LPS core biosynthesis) | CMP-KDO + phospho-heptosyl-phospho-heptosyl-heptosyl-kdo2-lipidA → CMP + kdo-phospho-heptosyl-phospho-heptosyl-heptosyl-kdo2-lipidA | cytosol_0 | - | unknown gene | -
rhamnosyltransferase I (LPS core biosynthesis) | dTDP-rhamnose + kdo-phospho-heptosyl-phospho-heptosyl-heptosyl-kdo2-lipidA → dTDP + inner core oligosaccharide lipid A | cytosol_0 | - | unknown gene | -
glucosyltransferase I (LPS core synthesis) | UDP-glucose + inner core oligosaccharide lipid A → UDP + glucosyl-inner core oligosaccharide lipid A | cytosol_0 | - | unknown gene | -
galactosyltransferase I (LPS core synthesis) | UDP-glucose + glucosyl-inner core oligosaccharide lipid A → UDP + galactosyl-glucosyl-inner core oligosaccharide lipid A | cytosol_0 | - | unknown gene | -
glucosyltransferase II (LPS core synthesis) | UDP-glucose + galactosyl-glucosyl-inner core oligosaccharide lipid A → UDP + glucosyl-galactosyl-glucosyl-inner core oligosaccharide lipid A | cytosol_0 | - | unknown gene | -
glucosyltransferase III (LPS core synthesis) | UDP-glucose + glucosyl-galactosyl-glucosyl-inner core oligosaccharide lipid A → UDP + glucosyl-glucosyl-galactosyl-glucosyl-inner core oligosaccharide lipid A | cytosol_0 | - | unknown gene | -
heptosyltransferase IV (LPS core synthesis) | ADP-L-glycero-D-manno-heptose + glucosyl-glucosyl-galactosyl-glucosyl-inner core oligosaccharide lipid A → ADP + core oligosaccharide lipid A | cytosol_0 | - | unknown gene | -
fumarate reductase | Fumarate + Menaquinol 8 ⇌ Succinate + Menaquinone 8 | cytosol_0 | 1.3.99.1 | ((kb|g.2532.peg.1329) and (kb|g.2532.peg.1562)) or unknown genes and (kb|g.2532.peg.1696) and unknown genes or (kb|g.2532.peg.1562) | -
fumarate reductase | Fumarate + 2-Demethylmenaquinol 8 ⇌ Succinate + 2-Demethylmenaquinone 8 | cytosol_0 | 1.3.99.1 | ((kb|g.2532.peg.1329) and (kb|g.2532.peg.1562)) or (kb|g.2532.peg.1562) or unknown genes and (kb|g.2532.peg.1696) and unknown genes | -
NADH dehydrogenase (demethylmenaquinone-8 & 0 protons) | NADH + H+ + 2-Demethylmenaquinone 8 → NAD + 2-Demethylmenaquinol 8 | cytosol_0 | 1.6.5.2, 1.6.5.3 | kb|g.2532.peg.1652 | -
S-adenosylmethione:2-demethylmenaquinone methyltransferase | S-Adenosyl-L-methionine + 2-Demethylmenaquinone 8 → S-Adenosyl-homocysteine + H+ + Menaquinone 8 | cytosol_0 | - | unknown gene | -
S-adenosyl-L-methionine:cobalt-factor-II C20-methyltransferase | S-Adenosyl-L-methionine + Cobalt-precorrin 2 ⇌ S-Adenosyl-homocysteine + H+ + Cobalt-precorrin 3 | cytosol_0 | 2.1.1.151 | kb|g.2532.peg.156 | -
S-adenosylmethione:2-demthylmenaquinone methyltransferase (menaquinone 7) | S-Adenosyl-homocysteine + H+ + Menaquinone 7 → S-Adenosyl-L-methionine + 2dmmq7 | cytosol_0 | - | unknown gene | -
Biotin synthase | S-Adenosyl-L-methionine + S + Dethiobiotin → L-Methionine + H+ + BIOT + 5'-Deoxyadenosine | cytosol_0 | 2.8.1.6 | kb|g.2532.peg.1285 | -
DHNAOT7 | NADH + CO2 + PPi + 2dmmq7 → NAD + 1-4-Dihydroxy-2-naphthoate + all-trans-Heptaprenyl diphosphate | cytosol_0 | - | unknown gene | -
O-Succinylbenzoyl-CoA 1,4-dihydroxy-2-naphthoate-lyase | CoA + 1-4-Dihydroxy-2-naphthoate → Succinylbenzoyl-CoA | cytosol_0 | 4.1.3.36 | unknown gene | -
NADH dehydrogenase (menaquinone-8 & 0 protons) | NADH + H+ + Menaquinone 8 → NAD + Menaquinol 8 | cytosol_0 | 1.6.5.3 | kb|g.2532.peg.1652 | -
L-Lactate dehydrogenase (menaquinone) | L-Lactate + Menaquinone 8 → Pyruvate + Menaquinol 8 | cytosol_0 | 1.1.2.3 | kb|g.2532.peg.1455 | -
dihydroorotic acid (menaquinone-8) | S-Dihydroorotate + Menaquinone 8 → Orotate + Menaquinol 8 | cytosol_0 | 1.3.3.1 | (kb|g.2532.peg.502) and (kb|g.2532.peg.444) | -
cysteine synthase (Thiosulfate) | H2S2O3 + O-Acetyl-L-serine + trdrd → Acetate + Sulfite + L-Cysteine + trdox | cytosol_0 | 2.5.1.47, 2.5.1.49 | kb|g.2532.peg.618 | -
peptide-methionine:thioredoxin-disulfide S-oxidoreductase | H2O + trdox + Peptide-L-methionine ⇌ trdrd + Peptide-L-methionine (R)-S-oxide | cytosol_0 | 1.8.4.12 | kb|g.2532.peg.1278 | -
glycogen synthase (ADPGlc) | ADPglucose + glycogen(n-1) ⇌ ADP + Glycogen | cytosol_0 | 2.4.1.21 | kb|g.2532.peg.205 | -
cpd00155 phosphorylase | Phosphate + H+ + Glycogen ⇌ Glucose-1-phosphate + glycogen(n-1) | cytosol_0 | - | kb|g.2532.peg.463 | -
Acetyl-CoA:carbon-dioxide ligase (ADP-forming) | Acetyl-CoA + Carboxybiotin-carboxyl-carrier protein → Malonyl-CoA + Holo-[carboxylase] | cytosol_0 | 6.4.1.2 | (kb|g.2532.peg.1087) and (kb|g.2532.peg.1087) | -
biotin-carboxyl-carrier-protein:carbon-dioxide ligase (ADP-forming) | ATP + H2CO3 + Holo-[carboxylase] ⇌ ADP + Phosphate + H+ + Carboxybiotin-carboxyl-carrier protein | cytosol_0 | 6.3.4.14 | unknown genes and (kb|g.2532.peg.1068) and (kb|g.2532.peg.1068) | -